One subsystem of Model Exported from COBRA Toolbox (hongzhonglu/yeast_GEM_multi_omics_analysis), a genome-scale metabolic model of Saccharomyces cerevisiae S288C: 11 reactions and 11 genes.

reaction | equation | compartment | EC | gene rule | PMID
aldehyde dehydrogenase (indole-3-acetaldehyde, NADP) | H2O + indol-3-ylacetaldehyde + NADP(+) -> 2 H+ + indole-3-acetate + NADPH | cytoplasm | - | ALD5 [YER073W] or ALD4 [YOR374W] | -
indole-3-pyruvate decarboxylase | H+ + indole-3-pyruvate -> CO2 + indol-3-ylacetaldehyde | cytoplasm | - | PDC6 [YGR087C] or PDC1 [YLR044C] or PDC5 [YLR134W] | -
aldehyde dehydrogenase (indole-3-acetaldehyde, NADP) | H2O + indol-3-ylacetaldehyde + NADP(+) -> 2 H+ + indole-3-acetate + NADPH | cytoplasm | - | ALD6 [YPL061W] | -
L-tryptophan:oxygen 2,3-oxidoreductase (decyclizing) | L-tryptophan + oxygen -> N-formyl-L-kynurenine | cytoplasm | - | BNA2 [YJR078W] | -
N-formyl-L-kynurenine amidohydrolase | H2O + N-formyl-L-kynurenine -> formate + H+ + L-kynurenine | cytoplasm | - | BNA7 [YDR428C] | -
kynureninase | H2O + L-kynurenine -> anthranilate + H+ + L-alanine | cytoplasm | - | BNA5 [YLR231C] | -
kynurenine 3-monooxygenase | H+ + L-kynurenine + NADPH + oxygen -> 3-hydroxy-L-kynurenine + H2O + NADP(+) | cytoplasm | - | BNA4 [YBL098W] | -
3-hydroxy-L-kynurenine hydrolase | 3-hydroxy-L-kynurenine + H2O -> 3-hydroxyanthranilate + H+ + L-alanine | cytoplasm | - | BNA5 [YLR231C] | -
3-hydroxyanthranilate 3,4-dioxygenase | 3-hydroxyanthranilate + oxygen -> 2-amino-3-carboxymuconate-6-semialdehyde | cytoplasm | - | BNA1 [YJR025C] | -
spontaneous 2-amino-3-carboxymuconate-6-semialdehyde to quinolinate | 2-amino-3-carboxymuconate-6-semialdehyde -> H+ + H2O + quinolinate | cytoplasm | - | - | -
spontaneous kynurenic acid to quinaldic acid | 2 H+ + NADPH + kynurenic acid -> H2O + NADP(+) + quinaldic acid | cytoplasm | - | - | -

Genes: BNA5, BNA1, ALD6, ALD5, ALD4, PDC6, PDC1, PDC5, BNA4, BNA2, BNA7

Subsystem: Tryptophan metabolism